One subsystem of 784.27 (emmamglass/Bacterial_Pathogens_GENRE_Database), a genome-scale metabolic model of Orientia tsutsugamushi: 3 reactions and 1 gene.
The model file names no subsystems; reactions are grouped by the subsystem or pathway that their identifiers have in BiGG, VMH, KEGG or MetaCyc, so a group may be only a fragment of its pathway.
Identifiers like ott:OTT_0963 are KEGG genes, often of other species, which seem to stand in for this genome's matching genes.

- ATP + L-Glutamate + Tetrahydrofolate <-> THF-L-glutamate + ADP + Phosphate + H+ in the cytosol. Folylpolyglutamate synthase (EC 6.3.2.17), encoded by ott:OTT_0963.
- ATP + L-Glutamate <-> ADP + Phosphate + THF-L-glutamate in the cytosol. Tetrahydrofolyl-[Glu](n):L-glutamate gamma-ligase (ADP-forming) (EC 6.3.2.17), encoded by ott:OTT_0963.
- Dihydropteroate + ATP + L-Glutamate -> Dihydrofolate + ADP + Phosphate + H+ in the cytosol. 7,8-dihydrofolate synthetase (EC 6.3.2.12, 6.3.2.17), encoded by ott:OTT_0963.

Subsystem: Folate biosynthesis